AGORA2 Escherichia coli P0301867 2: Ubiquinone and other terpenoid-quinone biosynthesis
Organism: Escherichia coli P0301867 2
28 reactions and 17 genes.

1. oxidoreductase, EC 1.14.13.-
   2-Octaprenyl-3-methyl-6-methoxy-1,4-benzoquinone + NADPH + O2 => H2O + NADP+ + 2-Octaprenyl-3-methyl-5-hydroxy-6-methoxy-1,4-benzoquinone  (cytosol)
   Genes: 1125641.3.772_16.peg

2. 3-demethylubiquinone-9 3-o-methyltransferase, EC 2.1.1.64
   S-Adenosyl-L-methionine + 2-Octaprenyl-3-methyl-5-hydroxy-6-methoxy-1,4-benzoquinone <=> S-Adenosyl-L-homocysteine + Ubiquinone-8  (cytosol)
   Genes: 1125641.3.2489_11.peg or 1125641.3.2489_11.peg

3. S-adenosylmethione,2-demthylmenaquinone methyltransferase (menaquinone 7)
   S-Adenosyl-L-homocysteine + Menaquinol 7 + NADP+ => 2-Demethylmenaquinone 7 + S-Adenosyl-L-methionine + NADPH  (cytosol)

4. 1,4-dihydroxy-2-naphthoate polyprenyltransferase, EC 2.5.1.74
   2-Demethylmenaquinone 7 + CO2 + NADH + Diphosphate => 1,4-Dihydroxy-2-naphthoate + all-trans-Heptaprenyl diphosphate + NAD+  (cytosol)

5. 1,4-dihydroxy-2-naphthoate octaprenyltransferase
   1,4-Dihydroxy-2-naphthoate + all-trans-Octaprenyl diphosphate => 2-Demethylmenaquinone 8 + CO2 + H+ + Diphosphate  (cytosol)
   Genes: 1125641.3.4454.peg

6. S-adenosylmethione:2-demthylmenaquinone methyltransferase (menaquinone 8)
   2-Demethylmenaquinone 8 + S-Adenosyl-L-methionine <=> S-Adenosyl-L-homocysteine + H+ + Menaquinone 8  (cytosol)
   Genes: 1125641.3.4312.peg

7. 1,4-dihydroxy-2-naphthoate octaprenyltransferase, EC 2.5.1.74
   1,4-Dihydroxy-2-naphthoate + H+ + all-trans-Octaprenyl diphosphate => 2-Demethylmenaquinol 8 + CO2 + Diphosphate  (cytosol)

8. S-adenosylmethione:2-demthylmenaquinole methyltransferase (menaquinone 8), EC 2.1.1.163
   2-Demethylmenaquinol 8 + S-Adenosyl-L-methionine => S-Adenosyl-L-homocysteine + H+ + Menaquinol 8  (cytosol)

9. 3-Dimethylubiquinonol 3-methyltransferase, EC 2.1.1.64
   2-Octaprenyl-3-methyl-5-hydroxy-6-methoxy-1,4-benzoquinol + S-Adenosyl-L-methionine => S-Adenosyl-L-homocysteine + H+ + Ubiquinol-8  (cytosol)

10. 2-octaprenyl-6-hydroxyphenol methylase, EC 2.1.1.222, 2.1.1.64
   2-Octaprenyl-6-hydroxyphenol + S-Adenosyl-L-methionine => 2-Octaprenyl-6-methoxyphenol + S-Adenosyl-L-homocysteine + H+  (cytosol)
   Genes: 1125641.3.2489_11.peg or 1125641.3.2489_11.peg

11. 2-octaprenyl-6-methoxyphenol hydroxylase, EC 1.14.13.-
   2-Octaprenyl-6-methoxyphenol + O2 => 2-Octaprenyl-6-methoxy-1,4-benzoquinone + H2O  (cytosol)
   Genes: 1125641.3.3150.peg

12. 2-octaprenyl-6-methoxyphenol hydroxylase (anaerobic), EC 1.14.13.-
   2-Octaprenyl-6-methoxyphenol + 2 ATP + 3 H2O + NAD+ => 2-Octaprenyl-6-methoxy-1,4-benzoquinol + 2 ADP + 3 H+ + NADH + 2 phosphate  (cytosol)

13. 2-Octaprenyl-6-methoxy-benzoquinol methylase, EC 2.1.1.201
   2-Octaprenyl-6-methoxy-1,4-benzoquinol + S-Adenosyl-L-methionine => 2-Octaprenyl-3-methyl-6-methoxy- 1,4-benzoquinol + S-Adenosyl-L-homocysteine + H+  (cytosol)

14. 2-Octaprenyl-3-methyl-6-methoxy-1,4-benzoquinol hydroxylase (anaerobic), EC 1.14.13.-
   2-Octaprenyl-3-methyl-6-methoxy- 1,4-benzoquinol + 2 ATP + 3 H2O + NAD+ => 2-Octaprenyl-3-methyl-5-hydroxy-6-methoxy-1,4-benzoquinol + 2 ADP + 3 H+ + NADH + 2 phosphate  (cytosol)

15. Chorismate pyruvate lyase, EC 4.1.3.40
   chorismate => 4-hydroxybenzoate + Pyruvate  (cytosol)
   Genes: 1125641.3.4527_1.peg

16. Hydroxybenzoate octaprenyltransferase, EC 2.5.1.39
   4-hydroxybenzoate + all-trans-Octaprenyl diphosphate => 3-Octaprenyl-4-hydroxybenzoate + Diphosphate  (cytosol)
   Genes: 1125641.3.4528_4.peg

17. Octaprenyl-hydroxybenzoate decarboxylase, EC 4.1.1.-
   3-Octaprenyl-4-hydroxybenzoate + H+ => 2-Octaprenylphenol + CO2  (cytosol)
   Genes: 1125641.3.4320_6.peg

18. R04987, EC 1.14.13.-
   2-Octaprenylphenol + H+ + NADPH + O2 => 2-Octaprenyl-6-hydroxyphenol + H2O + NADP+  (cytosol)
   Genes: 1125641.3.3149.peg

19. 2-Octaprenylphenol hydroxylase (anaerobic)
   2-Octaprenylphenol + 2 ATP + 3 H2O + NAD+ => 2-Octaprenyl-6-hydroxyphenol + 2 ADP + 3 H+ + NADH + 2 phosphate  (cytosol)

20. 2 succinyl 6 hydroxy 2 4 cyclohexadiene 1 carboxylate synthase, EC 4.2.99.20, 2.2.1.9
   2-Oxoglutarate + H+ + Isochorismate <=> 2-Succinyl-6-hydroxy-2,4-cyclohexadiene-1-carboxylate + CO2 + Pyruvate  (cytosol)

21. O-succinylbenzoate-CoA synthase, EC 4.2.1.-
   2-Succinyl-6-hydroxy-2,4-cyclohexadiene-1-carboxylate => H2O + o-Succinylbenzoate  (cytosol)
   Genes: 1125641.3.2521.peg

22. o-succinylbenzoate-CoA ligase, EC 6.2.1.26
   ATP + CoA + o-Succinylbenzoate => AMP + Diphosphate + O-Succinylbenzoyl-CoA  (cytosol)
   Genes: 1125641.3.2520.peg

23. 1,4-dihydroxy-2-naphthoyl-CoA synthase
   H+ + O-Succinylbenzoyl-CoA => 1,4-Dihydroxy-2-naphthoyl-CoA + H2O  (cytosol)
   Genes: ECP03018672_RS12845

24. 1,4-dihydroxy-2-naphthoyl-CoA hydrolase
   1,4-Dihydroxy-2-naphthoyl-CoA + H2O => CoA + 1,4-Dihydroxy-2-naphthoate + H+  (cytosol)
   Genes: 1125641.3.1901.peg

25. naphthoate synthase, EC 4.1.3.36
   O-Succinylbenzoyl-CoA => CoA + 1,4-Dihydroxy-2-naphthoate  (cytosol)
   Genes: 1125641.3.2522.peg

26. isochorismate synthase, EC 5.4.99.6
   chorismate <=> Isochorismate  (cytosol)
   Genes: 1125641.3.2525.peg

27. 2-succinyl-5-enolpyruvyl-6-hydroxy-3-cyclohexene-1-carboxylic-acid synthase, EC 2.2.1.9
   2-Oxoglutarate + H+ + Isochorismate => 2-Succinyl-5-enolpyruvyl-6-hydroxy-3-cyclohexene-1-carboxylate + CO2  (cytosol)
   Genes: 1125641.3.2524.peg

28. 2-succinyl-6-hydroxy-2,4-cyclohexadiene-1-carboxylate synthase, EC 4.2.99.20
   2-Succinyl-5-enolpyruvyl-6-hydroxy-3-cyclohexene-1-carboxylate => 2-Succinyl-6-hydroxy-2,4-cyclohexadiene-1-carboxylate + Pyruvate  (cytosol)
   Genes: 1125641.3.2523.peg

Genes: 1125641.3.772_16.peg, 1125641.3.3150.peg, 1125641.3.4312.peg, 1125641.3.4527_1.peg, 1125641.3.4454.peg, ECP03018672_RS12845, 1125641.3.2489_11.peg, 1125641.3.4528_4.peg, 1125641.3.2525.peg, 1125641.3.1901.peg, 1125641.3.3149.peg, 1125641.3.2522.peg, 1125641.3.4320_6.peg, 1125641.3.2524.peg, 1125641.3.2523.peg, 1125641.3.2520.peg, 1125641.3.2521.peg